EMBL GEMs Yersinia enterocolitica subsp enterocolitica 8081: Glutamate metabolism
Organism: Yersinia enterocolitica subsp enterocolitica 8081
6 reactions and 10 genes.
The model file names no subsystems; reactions are grouped by the subsystem or pathway that their identifiers have in BiGG, VMH, KEGG or MetaCyc, so a group may be only a fragment of its pathway.

reaction | equation | compartment | EC | gene rule | PMID
Glutaminase | L-Glutamine + H2O → L-Glutamate + Ammonium | periplasm | 6.3.5.5 | YP_001005830.1 or YP_001006489.1 | -
Glutamine synthetase | ATP + L-Glutamate + Ammonium → ADP + L-Glutamine + H+ + Phosphate | cytosol | 6.3.1.2 | YP_001004424.1 | -
Glutaminase | L-Glutamine + H2O → L-Glutamate + Ammonium | cytosol | 6.3.5.5 | YP_001005830.1 or YP_001006707.1 or YP_001007606.1 or YP_001007846.1 | -
Glutamate Decarboxylase | L-Glutamate + H+ → 4-Aminobutanoate + CO2 | cytosol | 4.1.1.15 | YP_001007848.1 | -
Glutamate dehydrogenase (NADP) | L-Glutamate + H2O + NADP+ ⇌ 2-Oxoglutarate + H+ + NADPH + Ammonium | cytosol | 1.4.1.4 | YP_001008193.1 | -
Glutamate synthase (NADPH) | 2-Oxoglutarate + L-Glutamine + H+ + NADPH → 2 L-Glutamate + NADP+ | cytosol | 1.4.1.13 | YP_001007889.1 and YP_001007890.1 | -

Genes: YP_001004424.1, YP_001007848.1, YP_001008193.1, YP_001005830.1, YP_001006707.1, YP_001007606.1, YP_001007846.1, YP_001006489.1, YP_001007889.1, YP_001007890.1